# Nucleotide metabolism - Candidatus Annandia adelgestsuga
KEGG pathway aade01232
Organism: Candidatus Annandia adelgestsuga (Prokaryotes > Bacteria > Enterobacteria > Annandia)
The steps and any description are KEGG's general ones. This genome's genes are matched to them by orthology.
Only part of this genome's gene assignments is listed here.
Class: Pathway map

Reactions:
- dTMP => dTDP. ATP + dTMP <=> ADP + dTDP (R02094, EC 2.7.4.9). Catalysed by dTMP kinase: tmk (C3B56_00323).
- AMP <=> ADP. ATP + AMP <=> 2 ADP (R00127, EC 2.7.4.3). Catalysed by adenylate kinase: adk (C3B56_00276).
- Guanine => GMP. GMP + Diphosphate <=> Guanine + 5-Phospho-alpha-D-ribose 1-diphosphate (R01229, EC 2.4.2.22). Catalysed by xanthine phosphoribosyltransferase: gpt (C3B56_00032).
- CMP <=> CDP. ATP + CMP <=> ADP + CDP (R00512, EC 2.7.4.25). Catalysed by CMP/dCMP kinase: cmk (C3B56_00038).
- dUMP => dUDP. ATP + dUMP <=> ADP + dUDP (R02098, EC 2.7.4.9). Catalysed by dTMP kinase: tmk.
- dCMP <=> dCDP. ATP + dCMP <=> ADP + dCDP (R01665, EC 2.7.4.25). Catalysed by CMP/dCMP kinase: cmk.
- Xanthine => Xanthosine 5'-phosphate. Xanthosine 5'-phosphate + Diphosphate <=> Xanthine + 5-Phospho-alpha-D-ribose 1-diphosphate (R02142, EC 2.4.2.22). Catalysed by xanthine phosphoribosyltransferase: gpt.
- dAMP <=> dADP. ATP + dAMP <=> ADP + dADP (R01547, EC 2.7.4.3). Catalysed by adenylate kinase: adk.
